KDO2-Lipid A biosynthesis in Shewanella amazonensis SB2B
Subsystem of Shewanella_amazonensis_SB2B_SEED_model (yw595/SEED), a genome-scale metabolic model of Shewanella amazonensis SB2B. It holds 14 reactions and 14 genes.

reaction | equation | compartment | EC | gene rule | PMID
rxn06729: (R)-3-Hydroxytetradecanoly-[acyl-carrier-protein]:UDP-N-acetyl- | UDP-N-acetylglucosamine + HMA -> UDP-3-O-(beta-hydroxymyristoyl)-N-acetylglucosamine + ACP | cytosol | 2.3.1.129 | peg.1194 | -
rxn03146: UDP-3-O-acetylglucosamine deacetylase | H2O + UDP-3-O-(beta-hydroxymyristoyl)-N-acetylglucosamine <-> Acetate + UDP-3-O-(beta-hydroxymyristoyl)-D-glucosamine | cytosol | 3.5.1.- | peg.372 | -
rxn06723: UDP-3-O-(3-hydroxymyristoyl)glucosamine acyltransferase | UDP-3-O-(beta-hydroxymyristoyl)-D-glucosamine + HMA -> H+ + UDP-2,3-bis(3-hydroxytetradecanoyl)glucosamine + ACP | cytosol | 2.3.1.- | (peg.1192) or (peg.2327) | -
rxn03159: UDP-2,3-bis(3-hydroxytetradecanoyl)-beta-D-glucosamine:2,3-bis-(3- | UDP-2,3-bis(3-hydroxytetradecanoyl)glucosamine + Lipid X <-> UDP + Lipid A disaccharide | cytosol | 2.4.1.182 | peg.1195 | -
rxn03181: ATP:2,3,2',3'-tetrakis(3-hydroxytetradecanoyl)-D-glucosaminyl-beta- | ATP + Lipid A disaccharide <-> ADP + Lipid IV(A) | cytosol | 2.7.1.130 | peg.1388 | -
rxn03182: 3-deoxy-D-manno-octulosonic acid transferase | CMP-KDO + Lipid IV(A) <-> CMP + KDO-lipid IV(A) | cytosol | 2.-.-.- | peg.106 | -
rxn03439: 3-deoxy-D-manno-octulosonic acid transferase | CMP-KDO + KDO-lipid IV(A) <-> CMP + kdo2-lipid iva | cytosol | 2.-.-.- | peg.106 | -
rxn06865: Endotoxin Synthesis (lauroyl transferase) | kdo2-lipid iva + Dodecanoyl-ACP -> Lauroyl-KDO2-lipid IV(A) + ACP | cytosol | 2.3.1.- | peg.762 | -
rxn06848: Endotoxin Synthesis (myristoyl transferase) | Lauroyl-KDO2-lipid IV(A) + Myristoyl-ACP -> kdo2-lipid a + ACP | cytosol | 2.3.1.- | peg.2017 | -
rxn03130: UDP-2,3-bis(3-hydroxytetradecanoyl)glucosamine diphosphatase | H2O + UDP-2,3-bis(3-hydroxytetradecanoyl)glucosamine -> UMP + Lipid X | cytosol | 3.6.1.- | peg.1266 | -
rxn02331: 2-Dehydro-3-deoxy-D-octonate-8-phosphate | H2O + Phosphoenolpyruvate + D-Arabinose5-phosphate -> Phosphate + H+ + 3-Deoxy-D-manno-octulosonate8-phosphate | cytosol | 4.1.2.16 | peg.2644 | -
rxn02404: 3-Deoxy-D-manno-octulosonate-8-phosphate 8-phosphohydrolase | H2O + 3-Deoxy-D-manno-octulosonate8-phosphate -> Phosphate + H+ + KDO | cytosol | 3.1.3.45 | peg.3185 | -
rxn02405: CTP:3-deoxy-D-manno-octulosonate cytidylyltransferase | CTP + KDO -> PPi + CMP-KDO | cytosol | 2.7.7.38 | peg.1695 | -
rxn01117: D-Arabinose-5-phosphate ketol-isomerase | D-Arabinose5-phosphate <-> D-Ribulose5-phosphate | cytosol | 5.3.1.13 | peg.3184 | -